blankName (bioengtaltech/eciYali5-GEM): Exchange and demand reactions
Organism: Yarrowia lipolytica CLIB122
5 reactions.

Boundary reactions, extracellular, leaves the system: D-mannitol; erythritol; isocitrate.
Boundary reactions, lipid particle, leaves the system: triglyceride.
Boundary reactions, cytoplasm, enters the system: prot_pool.